# Biosynthesis of secondary metabolites - Corynebacterium freneyi (part 2 of 2)
KEGG pathway cfy01110
Organism: Corynebacterium freneyi (Prokaryotes > Bacteria > Actinomycetota > Corynebacterium)
The steps and any description are KEGG's general ones. This genome's genes are matched to them by orthology.

Further reactions:
- cis-beta-D-Glucosyl-2-hydroxycinnamate <=> cis-2-Hydroxycinnamate. cis-beta-D-Glucosyl-2-hydroxycinnamate + H2O <=> cis-2-Hydroxycinnamate + D-Glucose (R04998, EC 3.2.1.21). Catalysed by beta-glucosidase: I6L56_11920.
- Acetaldehyde <=> Acetate. Acetaldehyde + NADP+ + H2O <=> Acetate + NADPH + H+ (R00711, EC 1.2.1.-). Catalysed by aldehyde dehydrogenase: I6L56_05580.
- Malonyl-CoA <=> Dodecanoyl-[acyl-carrier protein]. Malonyl-CoA + Acetyl-CoA <=> Dodecanoyl-[acyl-carrier protein] (R11671). Catalysed by 3-oxoacyl-[acyl-carrier protein] reductase: I6L56_06810.
- Pyruvate <=> Phosphoenolpyruvate. ATP + Pyruvate <=> ADP + Phosphoenolpyruvate (R00200, EC 2.7.1.40). Catalysed by pyruvate kinase: pyk (I6L56_03630), I6L56_08085.
- Pyruvate <=> Acetyl-CoA. Pyruvate + CoA + NAD+ <=> Acetyl-CoA + CO2 + NADH + H+ (R00209, EC 1.2.1.104). Catalysed by pyruvate dehydrogenase E1 component: aceE (I6L56_04495); dihydrolipoyl dehydrogenase: lpdA; pyruvate dehydrogenase E2 component (dihydrolipoyllysine-residue acetyltransferase): sucB (I6L56_04235).
- Pyruvate <=> Acetyl-CoA. 2 Reduced ferredoxin + Acetyl-CoA + CO2 + 2 H+ <=> 2 Oxidized ferredoxin + Pyruvate + CoA (R01196, EC 1.2.7.1). Catalysed by pyruvate ferredoxin oxidoreductase alpha subunit: I6L56_12255; pyruvate ferredoxin oxidoreductase beta subunit: I6L56_12260; pyruvate ferredoxin oxidoreductase gamma subunit: I6L56_12250.
- Oxaloacetate <=> Phosphoenolpyruvate. GTP + Oxaloacetate <=> GDP + Phosphoenolpyruvate + CO2 (R00431, EC 4.1.1.32). Catalysed by phosphoenolpyruvate carboxykinase (GTP): I6L56_07880.
- Oxaloacetate <=> Phosphoenolpyruvate. ITP + Oxaloacetate <=> IDP + Phosphoenolpyruvate + CO2 (R00726, EC 4.1.1.32). Catalysed by phosphoenolpyruvate carboxykinase (GTP): I6L56_07880.
- L-Tyrosine <=> 3-(4-Hydroxyphenyl)pyruvate. L-Tyrosine + 2-Oxoglutarate <=> 3-(4-Hydroxyphenyl)pyruvate + L-Glutamate (R00734, EC 2.6.1.9). Catalysed by histidinol-phosphate aminotransferase: I6L56_03715, cobC, I6L56_08990.
- Isopentenyl diphosphate + Geranyl diphosphate <=> 2-cis,6-trans-Farnesyl diphosphate. Geranyl diphosphate + Isopentenyl diphosphate <=> 2-cis,6-trans-Farnesyl diphosphate + Diphosphate (R08528, EC 2.5.1.68). Catalysed by short-chain Z-isoprenyl diphosphate synthase: I6L56_05300.
- Dimethylallyl diphosphate <=> tRNA containing 6-isopentenyladenosine. Dimethylallyl diphosphate + tRNA adenine <=> Diphosphate + tRNA containing 6-isopentenyladenosine (R01122, EC 2.5.1.75). Catalysed by tRNA dimethylallyltransferase: miaA (I6L56_01760).
- Dimethylallyl diphosphate <=> 1-Hydroxy-2-methyl-2-butenyl 4-diphosphate. Dimethylallyl diphosphate + 2 Oxidized ferredoxin + H2O <=> 1-Hydroxy-2-methyl-2-butenyl 4-diphosphate + 2 Reduced ferredoxin + 2 H+ (R08210, EC 1.17.7.4). Catalysed by 4-hydroxy-3-methylbut-2-en-1-yl diphosphate reductase: I6L56_05125.
- 2,3-Dihydroxybenzoate <=> Enterochelin. 6 ATP + 3 2,3-Dihydroxybenzoate + 3 L-Serine <=> Enterochelin + 6 AMP + 6 Diphosphate (R07644, EC 6.3.2.14). Catalysed by enterobactin synthetase component D / holo-[acyl-carrier protein] synthase: I6L56_01600; 2,3-dihydroxybenzoate---[aryl-carrier protein] ligase: I6L56_00985.
- (S)-2-Acetolactate <=> (R)-Acetoin. (S)-2-Acetolactate <=> (R)-Acetoin + CO2 (R02948, EC 4.1.1.5). Catalysed by acetolactate decarboxylase: budA (I6L56_00170).
- L-Valine <=> 3-Methyl-2-oxobutanoic acid. L-Valine + Pyruvate <=> 3-Methyl-2-oxobutanoic acid + L-Alanine (R01215, EC 2.6.1.66). Catalysed by alanine-synthesizing transaminase: I6L56_07780.
- 2-Oxoglutarate <=> Succinyl-CoA. 2-Oxoglutarate + CoA + NAD+ <=> Succinyl-CoA + CO2 + NADH + H+ (R08549, EC 1.2.1.105). Catalysed by dihydrolipoyl dehydrogenase: lpdA; multifunctional 2-oxoglutarate metabolism enzyme: I6L56_00255.
- L-Glutamate <=> L-Glutamyl 5-phosphate. ATP + L-Glutamate <=> ADP + L-Glutamyl 5-phosphate (R00239, EC 2.7.2.11). Catalysed by glutamate 5-kinase: proB (I6L56_12035).
- L-Glutamate <=> N-Acetyl-L-glutamate. Acetyl-CoA + L-Glutamate <=> CoA + N-Acetyl-L-glutamate (R00259, EC 2.3.1.1). Catalysed by glutamate N-acetyltransferase / amino-acid N-acetyltransferase: argJ (I6L56_03385); N-acetylglutamate synthase: I6L56_07425.
- Uroporphyrinogen I <=> Coproporphyrinogen I. Uroporphyrinogen I <=> Coproporphyrinogen I + 4 CO2 (R04972, EC 4.1.1.37). Catalysed by uroporphyrinogen decarboxylase: hemE.
- Coproporphyrinogen III <=> Coproporphyrin III. Coproporphyrinogen III + 3 Oxygen <=> Coproporphyrin III + 3 Hydrogen peroxide (R04178, EC 1.3.3.15). Catalysed by protoporphyrinogen/coproporphyrinogen III oxidase: hemG.
- Protoporphyrin <=> Magnesium protoporphyrin. ATP + Protoporphyrin + Magnesium cation + H2O <=> ADP + Orthophosphate + Magnesium protoporphyrin + 2 H+ (R03877, EC 6.6.1.1). Catalysed by magnesium chelatase subunit I: I6L56_01515.
- Heme <=> Heme O. Heme + H2O + trans,trans-Farnesyl diphosphate <=> Heme O + Diphosphate (R07411, EC 2.5.1.141). Catalysed by heme o synthase: I6L56_02555.
- Heme O <=> Heme A. Heme O + H2O + 2 Acceptor <=> Heme A + 2 Reduced acceptor (R07412, EC 1.17.99.9). Catalysed by heme a synthase: I6L56_02565.
- Heme <=> Biliverdin. Heme + 6 Reduced ferredoxin + 3 Oxygen + 6 H+ <=> Biliverdin + Fe2+ + CO + 6 Oxidized ferredoxin + 3 H2O (R11579, EC 1.14.15.20). Catalysed by heme oxygenase (biliverdin-producing, ferredoxin): I6L56_08845.
- 3-Phospho-D-glycerate <=> 3-Phospho-D-glyceroyl phosphate. ATP + 3-Phospho-D-glycerate <=> ADP + 3-Phospho-D-glyceroyl phosphate (R01512, EC 2.7.2.3). Catalysed by phosphoglycerate kinase: I6L56_02510.
- 3-Phospho-D-glycerate <=> 3-Phosphonooxypyruvate. 3-Phospho-D-glycerate + NAD+ <=> 3-Phosphonooxypyruvate + NADH + H+ (R01513, EC 1.1.1.95). Catalysed by D-3-phosphoglycerate dehydrogenase / 2-oxoglutarate reductase: serA (I6L56_00825).
- L-Serine <=> Pyruvate. L-Serine <=> Pyruvate + Ammonia (R00220, EC 4.3.1.17, 4.3.1.19). Catalysed by L-serine dehydratase: I6L56_02255; threonine dehydratase: ilvA (I6L56_03875).
- L-Serine <=> O-Phospho-L-serine. O-Phospho-L-serine + H2O <=> L-Serine + Orthophosphate (R00582, EC 3.1.3.3). Catalysed by phosphoserine phosphatase: serB (I6L56_11675).
- O-Phospho-L-serine <=> 3-Phosphonooxypyruvate. O-Phospho-L-serine + 2-Oxoglutarate <=> 3-Phosphonooxypyruvate + L-Glutamate (R04173, EC 2.6.1.52). Catalysed by phosphoserine aminotransferase: serC (I6L56_06375).
- L-Cystathionine <=> L-Homocysteine. L-Cystathionine + H2O <=> L-Homocysteine + Ammonia + Pyruvate (R01286, EC 4.4.1.13). Catalysed by cysteine-S-conjugate beta-lyase: I6L56_04820.
- L-Homocysteine <=> L-Methionine. 5-Methyltetrahydrofolate + L-Homocysteine <=> Tetrahydrofolate + L-Methionine (R00946, EC 2.1.1.13). Catalysed by 5-methyltetrahydrofolate--homocysteine methyltransferase: metH (I6L56_02800).
- 2-(2'-Methylthio)ethylmalic acid <=> 3-(2'-Methylthio)ethylmalic acid (R08620, EC 4.2.1.170). Catalysed by 3-isopropylmalate/(R)-2-methylmalate dehydratase large subunit: leuC.
- 2-Oxo-5-methylthiopentanoic acid <=> Homomethionine. 2-Oxo-5-methylthiopentanoic acid + L-Amino acid <=> Homomethionine + 2-Oxo acid (R08622, EC 2.6.1.-). Catalysed by branched-chain amino acid aminotransferase: I6L56_04225.
- L-Homocysteine <=> L-Methionine. 5-Methyltetrahydropteroyltri-L-glutamate + L-Homocysteine <=> Tetrahydropteroyltri-L-glutamate + L-Methionine (R04405, EC 2.1.1.14). Catalysed by 5-methyltetrahydropteroyltriglutamate--homocysteine methyltransferase: metE (I6L56_06535).
- D-Glycerate <=> 2-Phospho-D-glycerate. D-Glycerate + ATP <=> 2-Phospho-D-glycerate + ADP (R08572, EC 2.7.1.165). Catalysed by glycerate 2-kinase: I6L56_03590.
- 2-Phospho-D-glycerate <=> Phosphoenolpyruvate. 2-Phospho-D-glycerate <=> Phosphoenolpyruvate + H2O (R00658, EC 4.2.1.11). Catalysed by enolase 1/2/3: eno (I6L56_05400).
- 2-Phospho-D-glycerate <=> 3-Phospho-D-glycerate (R01518, EC 5.4.2.11). Catalysed by 2,3-bisphosphoglycerate-dependent phosphoglycerate mutase: I6L56_09655.
- Ammonia <=> L-Glutamine. L-Glutamine + H2O <=> L-Glutamate + Ammonia (R00256, EC 3.5.1.2, 6.3.5.5). Catalysed by glutaminase: glsA (I6L56_04370); carbamoyl-phosphate synthase large subunit: carB; carbamoyl-phosphate synthase small subunit: carA; phosphoribosylformylglycinamidine synthase subunit PurQ / glutaminase: purQ (I6L56_06770).
- L-Proline <=> (S)-1-Pyrroline-5-carboxylate. L-Proline + NAD+ <=> (S)-1-Pyrroline-5-carboxylate + NADH + H+ (R01248, EC 1.5.1.2). Catalysed by pyrroline-5-carboxylate reductase: proC (I6L56_09695).
- L-Proline <=> (S)-1-Pyrroline-5-carboxylate. L-Proline + NADP+ <=> (S)-1-Pyrroline-5-carboxylate + NADPH + H+ (R01251, EC 1.5.1.2). Catalysed by pyrroline-5-carboxylate reductase: proC.
- L-Proline <=> (S)-1-Pyrroline-5-carboxylate. L-Proline + Quinone <=> (S)-1-Pyrroline-5-carboxylate + Hydroquinone (R01253, EC 1.5.5.2). Catalysed by RHH-type transcriptional regulator, proline utilization regulon repressor / proline dehydrogenase / delta 1-pyrroline-5-carboxylate dehydrogenase: I6L56_00365.
- ATP + Glycerol <=> ADP + sn-Glycerol 3-phosphate (R00847, EC 2.7.1.30). Catalysed by glycerol kinase: glpK (I6L56_06265).
- Links sn-Glycerol 3-phosphate and Glycerol. sn-Glycerol 3-phosphate + H2O <=> Glycerol + Orthophosphate (R00841, EC 3.1.3.21). Catalysed by glycerol-1-phosphatase: I6L56_03290.
- Phosphatidate <=> CDP-diacylglycerol. CTP + Phosphatidate <=> Diphosphate + CDP-diacylglycerol (R01799, EC 2.7.7.41). Catalysed by phosphatidate cytidylyltransferase: I6L56_01445.
- Phosphatidate <=> 1-Acyl-sn-glycerol 3-phosphate. Phosphatidate + CoA <=> 1-Acyl-sn-glycerol 3-phosphate + Acyl-CoA (R02241, EC 2.3.1.51). Catalysed by 1-acyl-sn-glycerol-3-phosphate acyltransferase: I6L56_04100.
- 1,2-Diacyl-sn-glycerol <=> Phosphatidate. ATP + 1,2-Diacyl-sn-glycerol <=> ADP + Phosphatidate (R02240, EC 2.7.1.107). Catalysed by diacylglycerol kinase (ATP): I6L56_04815.
- Links Triacylglycerol and 1,2-Diacyl-sn-glycerol. Triacylglycerol + CoA <=> 1,2-Diacyl-sn-glycerol + Acyl-CoA (R02251, EC 2.3.1.20). Catalysed by diacylglycerol O-acyltransferase / trehalose O-mycolyltransferase / mycolyltransferase Ag85: I6L56_07965.
- ADP <=> ATP. ATP + NDP <=> ADP + Nucleoside triphosphate (R00331, EC 2.7.4.6). Catalysed by nucleoside-diphosphate kinase: ndk (I6L56_12000).
- L-Glutamate 5-semialdehyde <=> L-Glutamyl 5-phosphate. L-Glutamate 5-semialdehyde + Orthophosphate + NADP+ <=> L-Glutamyl 5-phosphate + NADPH + H+ (R03313, EC 1.2.1.41). Catalysed by glutamate-5-semialdehyde dehydrogenase: I6L56_12050.
- N-Acetyl-L-glutamate 5-semialdehyde <=> N-Acetyl-L-glutamate 5-phosphate. N-Acetyl-L-glutamate 5-semialdehyde + Orthophosphate + NADP+ <=> N-Acetyl-L-glutamate 5-phosphate + NADPH + H+ (R03443, EC 1.2.1.38). Catalysed by N-acetyl-gamma-glutamyl-phosphate reductase: argC (I6L56_03390).
- sn-Glycerol 3-phosphate <=> Glycerone phosphate. sn-Glycerol 3-phosphate + NAD+ <=> Glycerone phosphate + NADH + H+ (R00842, EC 1.1.1.94). Catalysed by glycerol-3-phosphate dehydrogenase (NAD(P)+): I6L56_01175.
- sn-Glycerol 3-phosphate <=> Glycerone phosphate. sn-Glycerol 3-phosphate + NADP+ <=> Glycerone phosphate + NADPH + H+ (R00844, EC 1.1.1.94). Catalysed by glycerol-3-phosphate dehydrogenase (NAD(P)+): I6L56_01175.
- sn-Glycerol 3-phosphate <=> Glycerone phosphate. sn-Glycerol 3-phosphate + FAD <=> Glycerone phosphate + FADH2 (R00848, EC 1.1.5.3). Catalysed by glycerol-3-phosphate dehydrogenase: I6L56_12325.
- D-Ribulose 5-phosphate <=> D-Xylulose 5-phosphate (R01529, EC 5.1.3.1). Catalysed by ribulose-phosphate 3-epimerase: rpe (I6L56_02455).
- 2-Polyprenyl-6-methoxy-1,4-benzoquinone <=> 2-Polyprenyl-3-methyl-6-methoxy-1,4-benzoquinone. 2-Polyprenyl-6-methoxy-1,4-benzoquinone + S-Adenosyl-L-methionine <=> 2-Polyprenyl-3-methyl-6-methoxy-1,4-benzoquinone + S-Adenosyl-L-homocysteine (R08774). Catalysed by demethylmenaquinone methyltransferase / 2-methoxy-6-polyprenyl-1,4-benzoquinol methylase: I6L56_09860.
- D-Fructose 6-phosphate <=> D-Fructose 1,6-bisphosphate. ATP + D-Fructose 6-phosphate <=> ADP + D-Fructose 1,6-bisphosphate (R00756, EC 2.7.1.11). Catalysed by ATP-dependent phosphofructokinase / diphosphate-dependent phosphofructokinase: I6L56_00715.
- D-Fructose 1,6-bisphosphate <=> Glycerone phosphate + D-Glyceraldehyde 3-phosphate (R01068, EC 4.1.2.13). Catalysed by fructose-bisphosphate aldolase, class I: I6L56_07735.
- D-Glyceraldehyde 3-phosphate <=> Glycerone phosphate (R01015, EC 5.3.1.1). Catalysed by triosephosphate isomerase (TIM): tpiA (I6L56_02515).
- D-Glyceraldehyde 3-phosphate <=> 3-Phospho-D-glyceroyl phosphate. D-Glyceraldehyde 3-phosphate + Orthophosphate + NAD+ <=> 3-Phospho-D-glyceroyl phosphate + NADH + H+ (R01061, EC 1.2.1.12). Catalysed by glyceraldehyde 3-phosphate dehydrogenase (phosphorylating): gap (I6L56_02505), I6L56_05550.
- D-Glyceraldehyde 3-phosphate + D-Fructose 6-phosphate <=> D-Erythrose 4-phosphate + D-Xylulose 5-phosphate. D-Fructose 6-phosphate + D-Glyceraldehyde 3-phosphate <=> D-Erythrose 4-phosphate + D-Xylulose 5-phosphate (R01067, EC 2.2.1.1). Catalysed by transketolase: tkt (I6L56_02550).
- D-Glyceraldehyde 3-phosphate + Sedoheptulose 7-phosphate <=> D-Xylulose 5-phosphate + D-Ribose 5-phosphate. Sedoheptulose 7-phosphate + D-Glyceraldehyde 3-phosphate <=> D-Ribose 5-phosphate + D-Xylulose 5-phosphate (R01641, EC 2.2.1.1). Catalysed by transketolase: tkt.
- D-Ribose 5-phosphate <=> 5-Phospho-alpha-D-ribose 1-diphosphate. ATP + D-Ribose 5-phosphate <=> AMP + 5-Phospho-alpha-D-ribose 1-diphosphate (R01049, EC 2.7.6.1). Catalysed by ribose-phosphate pyrophosphokinase: I6L56_05480.
- D-Ribose 5-phosphate <=> D-Ribulose 5-phosphate (R01056, EC 5.3.1.6). Catalysed by ribose 5-phosphate isomerase B: I6L56_11910.
- D-Glyceraldehyde 3-phosphate + Sedoheptulose 7-phosphate <=> D-Erythrose 4-phosphate + D-Fructose 6-phosphate. Sedoheptulose 7-phosphate + D-Glyceraldehyde 3-phosphate <=> D-Erythrose 4-phosphate + D-Fructose 6-phosphate (R08575, EC 2.2.1.2). Catalysed by transaldolase: tal (I6L56_02545).
- D-Fructose 6-phosphate <=> D-Fructose 1,6-bisphosphate. D-Fructose 1,6-bisphosphate + H2O <=> D-Fructose 6-phosphate + Orthophosphate (R00762, EC 3.1.3.11). Catalysed by fructose-1,6-bisphosphatase II: glpX (I6L56_05150).
- D-Fructose 6-phosphate <=> D-Fructose 1,6-bisphosphate. Diphosphate + D-Fructose 6-phosphate <=> Orthophosphate + D-Fructose 1,6-bisphosphate (R00764, EC 2.7.1.90). Catalysed by ATP-dependent phosphofructokinase / diphosphate-dependent phosphofructokinase: I6L56_00715.
- 2-Oxoadipate <=> Glutaryl-CoA. 2-Oxoadipate + CoA + NAD+ <=> Glutaryl-CoA + CO2 + NADH + H+ (R01933, EC 1.2.1.-). Catalysed by dihydrolipoyl dehydrogenase: lpdA.
- Indole <=> L-Tryptophan. L-Serine + Indole <=> L-Tryptophan + H2O (R00674, EC 4.2.1.20). Catalysed by tryptophan synthase alpha chain: trpA; tryptophan synthase beta chain: trpB; tryptophan synthase beta chain: I6L56_04425.
- meso-2,6-Diaminoheptanedioate <=> L-2-Amino-6-oxoheptanedioate. meso-2,6-Diaminoheptanedioate + NADP+ + H2O <=> L-2-Amino-6-oxoheptanedioate + Ammonia + NADPH + H+ (R02755, EC 1.4.1.16). Catalysed by diaminopimelate dehydrogenase: I6L56_09035.
- Propanoyl-CoA <=> (S)-Methylmalonyl-CoA. ATP + Propanoyl-CoA + HCO3- <=> ADP + Orthophosphate + (S)-Methylmalonyl-CoA (R01859, EC 6.4.1.3). Catalysed by acetyl-CoA/propionyl-CoA/long-chain acyl-CoA carboxylase, biotin carboxylase, biotin carboxyl carrier protein: I6L56_06230; propionyl-CoA/long-chain acyl-CoA carboxylase carboxyl transferase subunit: I6L56_06200, I6L56_06205; acyl-CoA carboxylase epsilon subunit: I6L56_06210.
- Prephenate <=> 3-(4-Hydroxyphenyl)pyruvate. Prephenate + NAD+ <=> 3-(4-Hydroxyphenyl)pyruvate + CO2 + NADH + H+ (R01728, EC 1.3.1.12). Catalysed by prephenate dehydrogenase: I6L56_09040.
- Isocitrate <=> Oxalosuccinate. Isocitrate + NADP+ <=> Oxalosuccinate + NADPH + H+ (R01899, EC 1.1.1.42). Catalysed by isocitrate dehydrogenase: I6L56_10590.
- Oxalosuccinate <=> 2-Oxoglutarate. Oxalosuccinate <=> 2-Oxoglutarate + CO2 (R00268, EC 1.1.1.42). Catalysed by isocitrate dehydrogenase: I6L56_10590.
- (S)-Malate <=> Oxaloacetate. (S)-Malate + Quinone <=> Oxaloacetate + Hydroquinone (R00361, EC 1.1.5.4). Catalysed by malate dehydrogenase (quinone): mqo (I6L56_01510).
- (S)-Malate <=> Fumarate. (S)-Malate <=> Fumarate + H2O (R01082, EC 4.2.1.2). Catalysed by fumarate hydratase, class II: I6L56_05155.
- D-Glucose 1-phosphate <=> alpha-D-Glucose 6-phosphate (R00959, EC 5.4.2.2). Catalysed by phosphoglucomutase: pgm (I6L56_11225).
- alpha-D-Glucose 6-phosphate <=> beta-D-Glucose 6-phosphate (R02739, EC 5.3.1.9). Catalysed by glucose-6-phosphate isomerase: pgi (I6L56_10720).
- beta-D-Glucose 6-phosphate <=> D-Glucono-1,5-lactone 6-phosphate. beta-D-Glucose 6-phosphate + NADP+ <=> D-Glucono-1,5-lactone 6-phosphate + NADPH + H+ (R02736, EC 1.1.1.363, 1.1.1.49). Catalysed by glucose-6-phosphate 1-dehydrogenase: zwf (I6L56_02540).
- D-Glucono-1,5-lactone 6-phosphate <=> 6-Phospho-D-gluconate. D-Glucono-1,5-lactone 6-phosphate + H2O <=> 6-Phospho-D-gluconate (R02035, EC 3.1.1.31). Catalysed by 6-phosphogluconolactonase: pgl (I6L56_02530).
- 6-Phospho-D-gluconate <=> D-Ribulose 5-phosphate. 6-Phospho-D-gluconate + NADP+ <=> D-Ribulose 5-phosphate + CO2 + NADPH + H+ (R01528, EC 1.1.1.44). Catalysed by 6-phosphogluconate dehydrogenase: gndA (I6L56_03065).
- 6-Phospho-D-gluconate <=> D-Ribulose 5-phosphate. 6-Phospho-D-gluconate + NAD+ <=> D-Ribulose 5-phosphate + CO2 + NADH + H+ (R10221, EC 1.1.1.343). Catalysed by 6-phosphogluconate dehydrogenase: gndA.
- beta-D-Glucose 6-phosphate <=> D-Glucono-1,5-lactone 6-phosphate. beta-D-Glucose 6-phosphate + NAD+ <=> D-Glucono-1,5-lactone 6-phosphate + NADH + H+ (R10907, EC 1.1.1.363). Catalysed by glucose-6-phosphate 1-dehydrogenase: zwf.
- alpha-D-Glucose 6-phosphate <=> beta-D-Fructose 6-phosphate (R02740, EC 5.3.1.9). Catalysed by glucose-6-phosphate isomerase: pgi.
- alpha-D-Glucose 6-phosphate <=> D-Fructose 6-phosphate (R13199, EC 5.3.1.9). Catalysed by glucose-6-phosphate isomerase: pgi.
- D-Glucose 1-phosphate <=> D-Glucose 6-phosphate (R08639, EC 5.4.2.2). Catalysed by phosphoglucomutase: pgm.
- D-Glucose 6-phosphate <=> D-Glucose. ATP + D-Glucose <=> ADP + D-Glucose 6-phosphate (R00299, EC 2.7.1.2). Catalysed by glucokinase: I6L56_04105.
- D-Gluconic acid <=> 6-Phospho-D-gluconate. ATP + D-Gluconic acid <=> ADP + 6-Phospho-D-gluconate (R01737, EC 2.7.1.12). Catalysed by gluconokinase: I6L56_08130.
- D-Glucose 6-phosphate <=> D-Fructose 6-phosphate (R00771, EC 5.3.1.9). Catalysed by glucose-6-phosphate isomerase: pgi.
- D-Glucose 6-phosphate <=> 1D-myo-Inositol 3-phosphate (R07324, EC 5.5.1.4). Catalysed by myo-inositol-1-phosphate synthase: I6L56_08300.
- 1D-myo-Inositol 3-phosphate <=> myo-Inositol. 1D-myo-Inositol 3-phosphate + H2O <=> myo-Inositol + Orthophosphate (R01187, EC 3.1.3.25). Catalysed by myo-inositol-1(or 4)-monophosphatase: I6L56_01980, I6L56_03675.
- Starch <=> D-Glucose 1-phosphate. Starch + Orthophosphate <=> Amylose + D-Glucose 1-phosphate (R02111, EC 2.4.1.1). Catalysed by glycogen phosphorylase: I6L56_00680, glgP (I6L56_03625); 4-alpha-glucanotransferase: malQ (I6L56_04735).
- Starch <=> Maltose + Dextrin. Starch <=> Dextrin + Maltose (R02112, EC 3.2.1.1, 3.2.1.133). Catalysed by cyclomaltodextrinase / maltogenic alpha-amylase / neopullulanase: I6L56_12485; maltose alpha-D-glucosyltransferase / alpha-amylase: treS (I6L56_04780).
- Maltodextrin <=> Maltose. Maltodextrin + H2O <=> Maltose (R11262, EC 3.2.1.1, 3.2.1.133). Catalysed by cyclomaltodextrinase / maltogenic alpha-amylase / neopullulanase: I6L56_12485; maltose alpha-D-glucosyltransferase / alpha-amylase: treS.
- L-Homoserine <=> O-Succinyl-L-homoserine. Succinyl-CoA + L-Homoserine <=> CoA + O-Succinyl-L-homoserine (R01777, EC 2.3.1.46). Catalysed by homoserine O-acetyltransferase/O-succinyltransferase: I6L56_10570.
- O-Succinyl-L-homoserine <=> Succinate + L-Cystathionine. O-Succinyl-L-homoserine + L-Cysteine <=> L-Cystathionine + Succinate (R03260, EC 2.5.1.48). Catalysed by cystathionine gamma-synthase: I6L56_08650.
- Succinate <=> Fumarate. Quinone + Succinate <=> Hydroquinone + Fumarate (R02164, EC 1.3.5.1). Catalysed by succinate dehydrogenase flavoprotein subunit: I6L56_09585; succinate dehydrogenase iron-sulfur subunit: I6L56_09590; succinate dehydrogenase cytochrome b subunit: I6L56_09580.
- Succinate <=> Succinyl-CoA. Succinyl-CoA + Acetate <=> Acetyl-CoA + Succinate (R10343, EC 2.8.3.18). Catalysed by succinyl-CoA:acetate CoA-transferase: I6L56_00865, I6L56_00870.
- L-Threonine <=> 2-Oxobutanoate. L-Threonine <=> 2-Oxobutanoate + Ammonia (R00996, EC 4.3.1.19). Catalysed by threonine dehydratase: ilvA.
- beta-Citronellol <=> (R)-(+)-Citronellal. beta-Citronellol + NAD+ <=> (R)-(+)-Citronellal + NADH + H+ (R10125, EC 1.1.1.-). Catalysed by citronellol/citronellal dehydrogenase: I6L56_10790.
- Fe-coproporphyrin III <=> Coproporphyrin III. Fe-coproporphyrin III + 2 H+ <=> Coproporphyrin III + Fe2+ (R11329, EC 4.99.1.9). Catalysed by protoporphyrin/coproporphyrin ferrochelatase: I6L56_02690.
- Aminofructose 6-phosphate <=> Iminoerythrose 4-phosphate. Aminofructose 6-phosphate + D-Ribose 5-phosphate <=> Iminoerythrose 4-phosphate + Sedoheptulose 7-phosphate (R06590, EC 2.2.1.1). Catalysed by transketolase: tkt.
- AMP <=> ADP. ATP + AMP <=> 2 ADP (R00127, EC 2.7.4.3). Catalysed by adenylate kinase: I6L56_10255.
- IMP <=> 1-(5'-Phosphoribosyl)-5-formamido-4-imidazolecarboxamide. IMP + H2O <=> 1-(5'-Phosphoribosyl)-5-formamido-4-imidazolecarboxamide (R01127, EC 3.5.4.10). Catalysed by phosphoribosylaminoimidazolecarboxamide formyltransferase / IMP cyclohydrolase: purH (I6L56_10775).
- IMP <=> Xanthosine 5'-phosphate. IMP + NAD+ + H2O <=> Xanthosine 5'-phosphate + NADH + H+ (R01130, EC 1.1.1.205). Catalysed by IMP dehydrogenase: guaB (I6L56_10475), I6L56_10480.
- Xanthosine <=> Xanthine. Xanthosine + H2O <=> Xanthine + D-Ribose (R02143, EC 3.2.2.1). Catalysed by purine nucleosidase: I6L56_07625.
- L-Asparagine <=> L-Aspartate. L-Asparagine + H2O <=> L-Aspartate + Ammonia (R00485, EC 3.5.1.1). Catalysed by L-asparaginase: I6L56_03935.
- Sulfate <=> Adenylyl sulfate. ATP + Sulfate <=> Diphosphate + Adenylyl sulfate (R00529, EC 2.7.7.4). Catalysed by sulfate adenylyltransferase subunit 1: I6L56_07570; sulfate adenylyltransferase subunit 2: I6L56_07575.
- L-Asparagine <=> L-Aspartate. ATP + L-Aspartate + L-Glutamine + H2O <=> AMP + Diphosphate + L-Asparagine + L-Glutamate (R00578, EC 6.3.5.4). Catalysed by asparagine synthase (glutamine-hydrolysing): asnB (I6L56_04195).
- (S)-Lactate <=> Pyruvate. (S)-Lactate + NAD+ <=> Pyruvate + NADH + H+ (R00703, EC 1.1.1.27). Catalysed by L-lactate dehydrogenase: I6L56_08095.
- 5-Phosphoribosylamine <=> 5-Phospho-alpha-D-ribose 1-diphosphate. 5-Phosphoribosylamine + Diphosphate + L-Glutamate <=> L-Glutamine + 5-Phospho-alpha-D-ribose 1-diphosphate + H2O (R01072, EC 2.4.2.14). Catalysed by amidophosphoribosyltransferase: purF (I6L56_06720).
- L-Leucine <=> 4-Methyl-2-oxopentanoate. L-Leucine + 2-Oxoglutarate <=> 4-Methyl-2-oxopentanoate + L-Glutamate (R01090, EC 2.6.1.42). Catalysed by branched-chain amino acid aminotransferase: I6L56_04225.
- Butanoyl-CoA <=> Crotonoyl-CoA. Butanoyl-CoA + FAD <=> FADH2 + Crotonoyl-CoA (R01175, EC 1.3.3.6, 1.3.8.7). Catalysed by acyl-CoA oxidase: I6L56_08750; acyl-CoA dehydrogenase: I6L56_07185.
- alpha-D-Glucose <=> beta-D-Glucose (R01602, EC 5.1.3.3). Catalysed by aldose 1-epimerase: I6L56_01625.
- beta-D-Glucose <=> beta-D-Glucose 6-phosphate. ATP + beta-D-Glucose <=> ADP + beta-D-Glucose 6-phosphate (R01600, EC 2.7.1.2). Catalysed by glucokinase: I6L56_04105.
- beta-D-Glucose <=> beta-D-Glucose 6-phosphate. Polyphosphate + beta-D-Glucose <=> Polyphosphate + beta-D-Glucose 6-phosphate (R02187, EC 2.7.1.63). Catalysed by polyphosphate glucokinase: I6L56_01975.
- Apo-[acyl-carrier protein] <=> Acyl-carrier protein. CoA + Apo-[acyl-carrier protein] <=> Adenosine 3',5'-bisphosphate + Acyl-carrier protein (R01625, EC 2.7.8.7). Catalysed by holo-[acyl-carrier protein] synthase: I6L56_11770; enterobactin synthetase component D / holo-[acyl-carrier protein] synthase: I6L56_01600.
- alpha-D-Glucose <=> alpha-D-Glucose 6-phosphate. ATP + alpha-D-Glucose <=> ADP + alpha-D-Glucose 6-phosphate (R01786, EC 2.7.1.2). Catalysed by glucokinase: I6L56_04105.
- (S)-3-Hydroxybutanoyl-CoA <=> Acetoacetyl-CoA. (S)-3-Hydroxybutanoyl-CoA + NAD+ <=> Acetoacetyl-CoA + NADH + H+ (R01975, EC 1.1.1.35). Catalysed by 3-hydroxyacyl-CoA dehydrogenase / enoyl-CoA hydratase / 3-hydroxybutyryl-CoA epimerase: I6L56_07860.
- alpha-D-Glucose <=> alpha-D-Glucose 6-phosphate. Polyphosphate + alpha-D-Glucose <=> Polyphosphate + alpha-D-Glucose 6-phosphate (R02189, EC 2.7.1.63). Catalysed by polyphosphate glucokinase: I6L56_01975.
- N-Acetylornithine <=> N-Acetyl-L-glutamate 5-semialdehyde. N-Acetylornithine + 2-Oxoglutarate <=> N-Acetyl-L-glutamate 5-semialdehyde + L-Glutamate (R02283, EC 2.6.1.11). Catalysed by acetylornithine/N-succinyldiaminopimelate aminotransferase: I6L56_03375.
- Prunasin <=> Mandelonitrile. Prunasin + H2O <=> Mandelonitrile + D-Glucose (R02558, EC 3.2.1.21). Catalysed by beta-glucosidase: I6L56_11920.
- Prunasin <=> Amygdalin. Prunasin + D-Glucose <=> Amygdalin + H2O (R02985, EC 3.2.1.21). Catalysed by beta-glucosidase: I6L56_11920.
- (S)-3-Hydroxybutanoyl-CoA <=> Crotonoyl-CoA. (S)-3-Hydroxybutanoyl-CoA <=> Crotonoyl-CoA + H2O (R03026, EC 4.2.1.17). Catalysed by enoyl-CoA hydratase: I6L56_06515; 3-hydroxyacyl-CoA dehydrogenase / enoyl-CoA hydratase / 3-hydroxybutyryl-CoA epimerase: I6L56_07860.
- (S)-2-Methylbutanoyl-CoA <=> 2-Methylbut-2-enoyl-CoA. (S)-2-Methylbutanoyl-CoA + Acceptor <=> 2-Methylbut-2-enoyl-CoA + Reduced acceptor (R03172, EC 1.3.8.5, 1.3.8.7). Catalysed by acyl-CoA dehydrogenase: I6L56_07185; short-chain 2-methylacyl-CoA dehydrogenase: I6L56_10890.
- 5-Phosphoribosylamine <=> 5'-Phosphoribosylglycinamide. ATP + 5-Phosphoribosylamine + Glycine <=> ADP + Orthophosphate + 5'-Phosphoribosylglycinamide (R04144, EC 6.3.4.13). Catalysed by phosphoribosylamine---glycine ligase: purD (I6L56_06980).
- 5'-Phosphoribosylglycinamide <=> 5'-Phosphoribosyl-N-formylglycinamide. 10-Formyltetrahydrofolate + 5'-Phosphoribosylglycinamide <=> Tetrahydrofolate + 5'-Phosphoribosyl-N-formylglycinamide (R04325, EC 2.1.2.2). Catalysed by phosphoribosylglycinamide formyltransferase 1: purN (I6L56_10770).
- 5'-Phosphoribosyl-N-formylglycinamide <=> 2-(Formamido)-N1-(5'-phosphoribosyl)acetamidine. ATP + 5'-Phosphoribosyl-N-formylglycinamide + L-Glutamine + H2O <=> ADP + Orthophosphate + 2-(Formamido)-N1-(5'-phosphoribosyl)acetamidine + L-Glutamate (R04463, EC 6.3.5.3). Catalysed by phosphoribosylformylglycinamidine synthase subunit PurS: purS (I6L56_06775); phosphoribosylformylglycinamidine synthase subunit PurQ / glutaminase: purQ; phosphoribosylformylglycinamidine synthase subunit PurL: purL (I6L56_06765).
- 2-(Formamido)-N1-(5'-phosphoribosyl)acetamidine <=> Aminoimidazole ribotide. ATP + 2-(Formamido)-N1-(5'-phosphoribosyl)acetamidine <=> ADP + Orthophosphate + Aminoimidazole ribotide (R04208, EC 6.3.3.1). Catalysed by phosphoribosylformylglycinamidine cyclo-ligase: purM (I6L56_06715).
- Aminoimidazole ribotide <=> 5-Carboxyamino-1-(5-phospho-D-ribosyl)imidazole. ATP + Aminoimidazole ribotide + HCO3- <=> ADP + Orthophosphate + 5-Carboxyamino-1-(5-phospho-D-ribosyl)imidazole (R07404, EC 6.3.4.18). Catalysed by 5-(carboxyamino)imidazole ribonucleotide synthase: I6L56_06175.
- 5-Carboxyamino-1-(5-phospho-D-ribosyl)imidazole <=> 1-(5-Phospho-D-ribosyl)-5-amino-4-imidazolecarboxylate (R07405, EC 5.4.99.18). Catalysed by 5-(carboxyamino)imidazole ribonucleotide mutase: purE (I6L56_06170).
- 1-(5-Phospho-D-ribosyl)-5-amino-4-imidazolecarboxylate <=> 1-(5'-Phosphoribosyl)-5-amino-4-(N-succinocarboxamide)-imidazole. ATP + 1-(5-Phospho-D-ribosyl)-5-amino-4-imidazolecarboxylate + L-Aspartate <=> ADP + Orthophosphate + 1-(5'-Phosphoribosyl)-5-amino-4-(N-succinocarboxamide)-imidazole (R04591, EC 6.3.2.6). Catalysed by phosphoribosylaminoimidazole-succinocarboxamide synthase: I6L56_06800.
- 1-(5'-Phosphoribosyl)-5-amino-4-(N-succinocarboxamide)-imidazole <=> 1-(5'-Phosphoribosyl)-5-amino-4-imidazolecarboxamide. 1-(5'-Phosphoribosyl)-5-amino-4-(N-succinocarboxamide)-imidazole <=> Fumarate + 1-(5'-Phosphoribosyl)-5-amino-4-imidazolecarboxamide (R04559, EC 4.3.2.2). Catalysed by adenylosuccinate lyase: purB (I6L56_06950).
- 1-(5'-Phosphoribosyl)-5-amino-4-imidazolecarboxamide <=> 1-(5'-Phosphoribosyl)-5-formamido-4-imidazolecarboxamide. 10-Formyltetrahydrofolate + 1-(5'-Phosphoribosyl)-5-amino-4-imidazolecarboxamide <=> Tetrahydrofolate + 1-(5'-Phosphoribosyl)-5-formamido-4-imidazolecarboxamide (R04560, EC 2.1.2.3). Catalysed by phosphoribosylaminoimidazolecarboxamide formyltransferase / IMP cyclohydrolase: purH.
- 5'-Phosphoribosylglycinamide <=> 5'-Phosphoribosyl-N-formylglycinamide. Formate + ATP + 5'-Phosphoribosylglycinamide <=> ADP + Orthophosphate + 5'-Phosphoribosyl-N-formylglycinamide (R06974, EC 6.3.1.21). Catalysed by phosphoribosylglycinamide formyltransferase 2: purT (I6L56_07620).
- (2S,3S)-3-Hydroxy-2-methylbutanoyl-CoA <=> 2-Methylacetoacetyl-CoA. (2S,3S)-3-Hydroxy-2-methylbutanoyl-CoA + NAD+ <=> 2-Methylacetoacetyl-CoA + NADH + H+ (R04203, EC 1.1.1.35). Catalysed by 3-hydroxyacyl-CoA dehydrogenase / enoyl-CoA hydratase / 3-hydroxybutyryl-CoA epimerase: I6L56_07860.
- (2S,3S)-3-Hydroxy-2-methylbutanoyl-CoA <=> 2-Methylbut-2-enoyl-CoA. (2S,3S)-3-Hydroxy-2-methylbutanoyl-CoA <=> 2-Methylbut-2-enoyl-CoA + H2O (R04204, EC 4.2.1.17). Catalysed by enoyl-CoA hydratase: I6L56_06515; 3-hydroxyacyl-CoA dehydrogenase / enoyl-CoA hydratase / 3-hydroxybutyryl-CoA epimerase: I6L56_07860.
- 2-Octaprenyl-6-methoxy-1,4-benzoquinone <=> 2-Octaprenyl-3-methyl-6-methoxy-1,4-benzoquinone. 2-Octaprenyl-6-methoxy-1,4-benzoquinone + S-Adenosyl-L-methionine <=> 2-Octaprenyl-3-methyl-6-methoxy-1,4-benzoquinone + S-Adenosyl-L-homocysteine (R04990). Catalysed by demethylmenaquinone methyltransferase / 2-methoxy-6-polyprenyl-1,4-benzoquinol methylase: I6L56_09860.
- Very-long-chain acyl-CoA <=> Very-long-chain alpha-carboxyacyl-CoA. ATP + Very-long-chain acyl-CoA + HCO3- <=> ADP + Orthophosphate + Very-long-chain alpha-carboxyacyl-CoA (R13256, EC 6.4.1.-). Catalysed by acetyl-CoA/propionyl-CoA/long-chain acyl-CoA carboxylase, biotin carboxylase, biotin carboxyl carrier protein: I6L56_06230; long-chain acyl-CoA carboxylase carboxyl transferase subunit: I6L56_07935; propionyl-CoA/long-chain acyl-CoA carboxylase carboxyl transferase subunit: I6L56_06200, I6L56_06205; acyl-CoA carboxylase epsilon subunit: I6L56_06210.
- Meromycolic acid <=> Meromycoloyl-[acp Pks13]. ATP + Meromycolic acid + Acyl-carrier protein <=> AMP + Diphosphate + Meromycoloyl-[acp Pks13] (R13274, EC 6.2.1.-). Catalysed by fatty acyl-AMP ligase FadD32: I6L56_07945.
- Trehalose mycolic-beta-ketoester <=> Trehalose monomycolate. Trehalose monomycolate + NADP+ <=> Trehalose mycolic-beta-ketoester + NADPH + H+ (R13276). Catalysed by mycolic acid reductase: I6L56_11835.
- Trehalose monomycolate <=> Trehalose dimycolate + alpha,alpha-Trehalose. 2 Trehalose monomycolate <=> alpha,alpha-Trehalose + Trehalose dimycolate (R13277, EC 2.3.1.122). Catalysed by diacylglycerol O-acyltransferase / trehalose O-mycolyltransferase / mycolyltransferase Ag85: I6L56_07965.
- Links Sinigrin and Sinigrin-6-phosphate. Sinigrin + Protein N(pi)-phospho-L-histidine <=> Sinigrin-6-phosphate + Protein histidine (R13791, EC 2.7.1.-). Catalysed by beta-glucoside PTS system EIICBA component: I6L56_00555.
- UDP-glucose <=> D-Glucose 1-phosphate. UTP + D-Glucose 1-phosphate <=> Diphosphate + UDP-glucose (R00289, EC 2.7.7.9). Catalysed by UTP--glucose-1-phosphate uridylyltransferase: I6L56_06035.
- D-Fructose <=> D-Fructose 6-phosphate. ATP + D-Fructose <=> ADP + D-Fructose 6-phosphate (R00760, EC 2.7.1.4). Catalysed by fructokinase: I6L56_07205.
- Sucrose <=> D-Fructose. Sucrose + H2O <=> D-Fructose + D-Glucose (R00801, EC 3.2.1.20). Catalysed by alpha-glucosidase: I6L56_05025.
- UDP-glucose <=> alpha,alpha'-Trehalose 6-phosphate. UDP-glucose + alpha-D-Glucose 6-phosphate <=> UDP + alpha,alpha'-Trehalose 6-phosphate (R02737, EC 2.4.1.15). Catalysed by trehalose 6-phosphate synthase: I6L56_07040.
- alpha,alpha'-Trehalose 6-phosphate <=> alpha,alpha-Trehalose. alpha,alpha'-Trehalose 6-phosphate + H2O <=> alpha,alpha-Trehalose + Orthophosphate (R02778, EC 3.1.3.12). Catalysed by trehalose 6-phosphate phosphatase: otsB (I6L56_07055).
- Enzyme N6-(dihydrolipoyl)lysine + NAD+ <=> Enzyme N6-(lipoyl)lysine + NADH + H+ (R07618, EC 1.8.1.4). Catalysed by dihydrolipoyl dehydrogenase: lpdA.

Other genes on the map:
- I6L56_07940: alpha/beta fold hydrolase [K12437]

Modules complete in this genome:
- Valine/isoleucine biosynthesis, pyruvate => valine / 2-oxobutanoate => isoleucine (M00019)
- Cysteine biosynthesis, serine => cysteine (M00021)
- Histidine biosynthesis, PRPP => histidine (M00026)
- Glyoxylate cycle (M00012)
- Threonine biosynthesis, aspartate => homoserine => threonine (M00018)
- Leucine biosynthesis, 2-oxoisovalerate => 2-oxoisocaproate (M00432)
- Siroheme biosynthesis, glutamyl-tRNA => siroheme (M00846)
- dTDP-L-Rha biosynthesis, Glc-1P => dTDP-L-Rha (M00793)
